Histidine metabolism in Methylocystis parvus
Subsystem of iMJC1_nov23 (hanepira/GSMM_iMJC1), a genome-scale metabolic model of Methylocystis parvus. It holds 15 reactions and 12 genes.
The model file names no subsystems; reactions are grouped by the subsystem or pathway that their identifiers have in BiGG, VMH, KEGG or MetaCyc, so a group may be only a fragment of its pathway.

- 2-Oxoglutarate + L-histidinol-phosphate ⇌ L-Glutamate + imidazole acetol-phosphate in the cytosol_0. 5-Amino-2-oxopentanoate:2-oxoglutarate aminotransferase (EC 2.6.1.9), no gene assigned.
- H2O + N-Formyl-L-glutamate ⇌ L-Glutamate + Formate in the cytosol_0. N-Formyl-L-glutamate amidohydrolase (EC 3.5.1.68), encoded by OGR47_08475.
- L-Glutamate + Formamide → H2O + N-Formimino-L-glutamate in the cytosol_0. N-Formimino-L-glutamate formiminohydrolase (EC 3.5.3.8), no gene assigned.
- L-Glutamate + 5-Formiminotetrahydrofolate ⇌ Tetrahydrofolate + N-Formimino-L-glutamate in the cytosol_0. 5-Formiminotetrahydrofolate:L-glutamate N-formiminotransferase (EC 2.1.2.5), no gene assigned.
- ATP + PRPP → PPi + H+ + Phosphoribosyl-ATP in the cytosol_0. 1 5 phospho D ribosyl ATP diphosphate phospho alpha D ribosyl transferase (EC 2.4.2.17), encoded by OGR47_03335.
- H2O + Phosphoribosyl-ATP → PPi + 2 H+ + Phosphoribosyl-AMP in the cytosol_0. Phosphoribosyl-ATP pyrophosphohydrolase (EC 3.6.1.31), encoded by OGR47_09085 or OGR47_13785.
- H2O + Phosphoribosyl-AMP ⇌ phosphoribosylformiminoaicar-phosphate in the cytosol_0. 1-(5-phospho-D-ribosyl)-AMP 1,6-hydrolase (EC 3.5.4.19), no gene assigned.
- H+ + phosphoribosylformiminoaicar-phosphate ⇌ phosphoribulosylformimino-AICAR-phosphate in the cytosol_0. N 5 Phospho D ribosylformimino 5 amino 1 5 phospho D ribosyl 4 imidazolecarboxamide ketol isomerase (EC 5.3.1.16), encoded by OGR47_13800.
- L-Glutamine + phosphoribulosylformimino-AICAR-phosphate → L-Glutamate + 2 H+ + D-erythro-imidazol-glycerol-phosphate + AICAR in the cytosol_0. Imidazole-glycerol-3-phosphate synthase (EC 2.4.2.-, 4.1.3.-, 4.3.2.10), encoded by OGR47_13805.
- D-erythro-imidazol-glycerol-phosphate → H2O + imidazole acetol-phosphate in the cytosol_0. D-erythro-1-(Imidazol-4-yl)glycerol 3-phosphate hydro-lyase (EC 4.2.1.19), encoded by OGR47_13815.
- H2O + L-histidinol-phosphate → Phosphate + L-Histidinol in the cytosol_0. L-Histidinol-phosphate phosphohydrolase (EC 3.1.3.15), encoded by OGR47_08480.
- NAD + L-Histidinol ⇌ NADH + H+ + L-Histidinal in the cytosol_0. L-Histidinol:NAD+ oxidoreductase (EC 1.1.1.23), encoded by OGR47_06400.
- H2O + NAD + L-Histidinal → NADH + 2 H+ + L-Histidine in the cytosol_0. L-Histidinal:NAD+ oxidoreductase (EC 1.1.1.23), encoded by OGR47_06400.
- H+ + L-Histidine ⇌ CO2 + Histamine in the cytosol_0. L histidine carboxy lyase histamine forming (EC 4.1.1.22, 4.1.1.28), encoded by OGR47_02055 or OGR47_02515 or OGR47_02055 or OGR47_02515.
- H2O + NAD + Imidazole acetaldehyde → NADH + 2 H+ + 4-Imidazoleacetate in the cytosol_0. Imidazole acetaldehyde:NAD+ oxidoreductase (EC 1.2.1.3), encoded by OGR47_03715 or OGR47_03715.